Ubiquinone and other terpenoid-quinone biosynthesis - Listeria monocytogenes SLCC7179 (serotype 3a)
KEGG pathway lmos00130
Organism: Listeria monocytogenes SLCC7179 (serotype 3a) (Prokaryotes > Bacteria > Bacilli > Listeria)
The steps and any description are KEGG's general ones. This genome's genes are matched to them by orthology.
Class: Metabolism > Metabolism of cofactors and vitamins

## Menaquinone biosynthesis, chorismate (+ polyprenyl-PP) => menaquinol (module M00116, complete in this genome)
1) Chorismate <=> Isochorismate (R01717, EC 5.4.4.2). Catalysed by menaquinone-specific isochorismate synthase: menF (LMOSLCC7179_1649).
2) Isochorismate => 2-Succinyl-5-enolpyruvyl-6-hydroxy-3-cyclohexene-1-carboxylate. Isochorismate + 2-Oxoglutarate <=> 2-Succinyl-5-enolpyruvyl-6-hydroxy-3-cyclohexene-1-carboxylate + CO2 (R08165, EC 2.2.1.9). Catalysed by 2-succinyl-5-enolpyruvyl-6-hydroxy-3-cyclohexene-1-carboxylate synthase: menD (LMOSLCC7179_1648).
3) 2-Succinyl-5-enolpyruvyl-6-hydroxy-3-cyclohexene-1-carboxylate => (1R,6R)-6-Hydroxy-2-succinylcyclohexa-2,4-diene-1-carboxylate. 2-Succinyl-5-enolpyruvyl-6-hydroxy-3-cyclohexene-1-carboxylate <=> (1R,6R)-6-Hydroxy-2-succinylcyclohexa-2,4-diene-1-carboxylate + Pyruvate (R08166, EC 4.2.99.20). Catalysed by 2-succinyl-6-hydroxy-2,4-cyclohexadiene-1-carboxylate synthase: LMOSLCC7179_1647.
4) (1R,6R)-6-Hydroxy-2-succinylcyclohexa-2,4-diene-1-carboxylate => 2-Succinylbenzoate. 2-Succinylbenzoate + H2O <=> (1R,6R)-6-Hydroxy-2-succinylcyclohexa-2,4-diene-1-carboxylate (R04031, EC 4.2.1.113). Catalysed by o-succinylbenzoate synthase: menC (LMOSLCC7179_2432).
5) 2-Succinylbenzoate => 2-Succinylbenzoyl-CoA. ATP + 2-Succinylbenzoate + CoA <=> AMP + Diphosphate + 2-Succinylbenzoyl-CoA (R04030, EC 6.2.1.26). Catalysed by o-succinylbenzoate---CoA ligase: menE (LMOSLCC7179_1645).
6) 2-Succinylbenzoyl-CoA <=> 1,4-Dihydroxy-2-naphthoyl-CoA. 2-Succinylbenzoyl-CoA <=> 1,4-Dihydroxy-2-naphthoyl-CoA + H2O (R07263, EC 4.1.3.36). Catalysed by naphthoate synthase: menB (LMOSLCC7179_1646).
7) 1,4-Dihydroxy-2-naphthoyl-CoA => 1,4-Dihydroxy-2-naphthoate. 1,4-Dihydroxy-2-naphthoyl-CoA + H2O <=> 1,4-Dihydroxy-2-naphthoate + CoA (R07262, EC 3.1.2.28). Catalysed by 1,4-dihydroxy-2-naphthoyl-CoA hydrolase: LMOSLCC7179_2301.
8) 1,4-Dihydroxy-2-naphthoate + all-trans-Polyprenyl diphosphate => Demethylmenaquinol. all-trans-Polyprenyl diphosphate + 1,4-Dihydroxy-2-naphthoate <=> Demethylmenaquinol + Diphosphate + CO2 (R10757, EC 2.5.1.74). Catalysed by 1,4-dihydroxy-2-naphthoate polyprenyltransferase: menA (LMOSLCC7179_1650).
9) Demethylmenaquinol => Menaquinol. Demethylmenaquinol + S-Adenosyl-L-methionine <=> Menaquinol + S-Adenosyl-L-homocysteine (R09736, EC 2.1.1.163). Catalysed by demethylmenaquinone methyltransferase / 2-methoxy-6-polyprenyl-1,4-benzoquinol methylase: menH (LMOSLCC7179_1903).

## Further reactions
  2-Methoxy-6-all-trans-polyprenyl-1,4-benzoquinol => 5-Methoxy-2-methyl-3-(all-trans-polyprenyl)benzene-1,4-diol. S-Adenosyl-L-methionine + 2-Methoxy-6-all-trans-polyprenyl-1,4-benzoquinol <=> S-Adenosyl-L-homocysteine + 5-Methoxy-2-methyl-3-(all-trans-polyprenyl)benzene-1,4-diol (R09737, EC 2.1.1.201). Catalysed by demethylmenaquinone methyltransferase / 2-methoxy-6-polyprenyl-1,4-benzoquinol methylase: menH.
  Phylloquinone => Phylloquinol. Phylloquinone + NADH + H+ <=> Phylloquinol + NAD+ (R03816, EC 1.6.5.2). Catalysed by NAD(P)H dehydrogenase (quinone): LMOSLCC7179_1761; NAD(P)H dehydrogenase (quinone): LMOSLCC7179_0425.
  Menaquinone => Menaquinol. Menaquinone + H+ + NADH <=> Menaquinol + NAD+ (R02964, EC 1.6.5.2). Catalysed by NAD(P)H dehydrogenase (quinone): LMOSLCC7179_1761; NAD(P)H dehydrogenase (quinone): LMOSLCC7179_0425.
  2-Polyprenyl-6-methoxy-1,4-benzoquinone + S-Adenosyl-L-methionine <=> 2-Polyprenyl-3-methyl-6-methoxy-1,4-benzoquinone + S-Adenosyl-L-homocysteine (R08774). Catalysed by demethylmenaquinone methyltransferase / 2-methoxy-6-polyprenyl-1,4-benzoquinol methylase: menH.

## Modules complete in this genome
  Menaquinone biosynthesis, chorismate (+ polyprenyl-PP) => menaquinol (M00116)
